One subsystem of Path2Models BMID000000140391, a genome-scale metabolic model of Hippea maritima (strain ATCC 700847 / DSM 10411 / MH2): 9 reactions and 7 genes.
The model assigns no subsystems; reactions are grouped by the KEGG pathway of their KEGG reaction, so a group may be only a fragment of its pathway. Arrows are two-way because the pipeline did not curate directions.

- 2-oxoglutarate + L-tyrosine zwitterion <=> 3-(4-hydroxyphenyl)pyruvate + L-glutamate in the intracellular. L-tyrosine:2-oxoglutarate aminotransferase (EC 2.6.1.1, 2.6.1.5, 2.6.1.57, 2.6.1.9), encoded by Hipma_1025 or Hipma_1397 or Hipma_1527 or Hipma_1045 or MetaCyc_GHVE_1057_MONOMER.
- H(+) + H2O + dioxygen + L-tyrosine zwitterion <=> H(+) + NH4(+) + 3-(4-hydroxyphenyl)pyruvate + hydrogen peroxide in the intracellular. L-Tyrosine:oxygen oxidoreductase (deaminating) (EC 1.4.3.2), encoded by Hipma_1025 or Hipma_1045 or Hipma_1397 or Hipma_1527.
- pyruvate + L-tyrosine zwitterion <=> 3-(4-hydroxyphenyl)pyruvate + L-alanine zwitterion in the intracellular. L-tyrosine:pyruvate aminotransferase (EC 2.6.1.58), encoded by Hipma_1025 or Hipma_1045 or Hipma_1397 or Hipma_1527.
- CO(2) + homogentisate <=> 3-(4-hydroxyphenyl)pyruvate + dioxygen in the intracellular. 4-Hydroxyphenylpyruvate:oxygen oxidoreductase (hydroxylating,decarboxylating) (EC 1.13.11.27), no gene assigned.
- H(+) + 4-maleylacetoacetate <=> homogentisate + dioxygen in the intracellular. Homogentisate:oxygen 1,2-oxidoreductase (decyclizing) (EC 1.13.11.5), no gene assigned.
- 4-maleylacetoacetate <=> 4-fumarylacetoacetate(2-) in the intracellular. 4-Maleylacetoacetate cis-trans-isomerase (EC 5.2.1.2), no gene assigned.
- H2O + 4-fumarylacetoacetate(2-) <=> H(+) + acetoacetate + fumarate(2-) in the intracellular. 4-fumarylacetoacetate fumarylhydrolase (EC 3.7.1.2), encoded by MetaCyc_GHVE_1571_MONOMER.
- H(+) + NADH(2-) + (4-hydroxyphenyl)acetaldehyde <=> 2-(4-hydroxyphenyl)ethanol + NAD(+) in the intracellular. 4-Hydroxyphenylethanol:NAD+ oxidoreductase (EC 1.1.1.1, 1.1.1.90), encoded by MetaCyc_GHVE_819_MONOMER.
- 3,4-dihydroxyphenylethyleneglycol + NAD(+) <=> H(+) + NADH(2-) + 3,4-dihydroxymandelaldehyde in the intracellular. 3,4-dihydroxyphenylethyleneglycol:NAD+ oxidoreductase (EC 1.1.1.1), encoded by MetaCyc_GHVE_819_MONOMER.

Subsystem: Tyrosine metabolism